Path2Models BMID000000142648: Zeatin biosynthesis
Organism: Fibrobacter succinogenes (strain ATCC 19169 / S85)
1 reaction and 1 gene.
The model assigns no subsystems; reactions are grouped by the KEGG pathway of their KEGG reaction, so a group may be only a fragment of its pathway. Arrows are two-way because the pipeline did not curate directions.

- Dimethylallyl diphosphate + polynucleotide <=> diphosphate(3-) + tRNA containing 6-isopentenyladenosine in the intracellular. delta2-isopentenyl-diphosphate:tRNA isopentenyltransferase (EC 2.5.1.75, 2.5.1.8), encoded by FSU_1105.